One subsystem of AGORA2 Helicobacter pylori 8A3, a genome-scale metabolic model of Helicobacter pylori 8A3, version 2.01: 4 reactions and 7 genes.
Reactions are grouped by the subsystem they have in other AGORA2 strains.

- 2-Dehydro-3-deoxy-D-galactonate 6-phosphate <=> Glyceraldehyde 3-phosphate + Pyruvate in the cytoplasm. 2-dehydro-3-deoxy-6-phosphogalactonate aldolase (EC 4.1.2.21), encoded by HP8A3_RS05000 or HP8A3_RS00580.
- D-Glucose 1-phosphate + H+ + UTP <=> Diphosphate + UDPglucose in the cytoplasm. UTP-Glucose-1-Phosphate Uridylyltransferase (EC 2.7.7.9), encoded by HP8A3_RS01430 or WP_000591465.1.
- UDPglucose <=> UDP-D-galactose(2-) in the cytoplasm. UDPglucose 4-Epimerase (EC 5.1.3.2), encoded by HP8A3_RS04515 or WP_001186075.1.
- 1,4-Lactone + H2O <=> 4-Hydroxyacid + H+ in the cytoplasm. 1,4-Lactone hydroxyacylhydrolase, encoded by WP_000173936.1.

Genes: HP8A3_RS05000, HP8A3_RS00580, HP8A3_RS01430, WP_000591465.1, WP_000173936.1, HP8A3_RS04515, WP_001186075.1

Subsystem: Galactose metabolism